One subsystem of M_tuberculosis_iNJ661m (ankueken/network_reduction_by_balanced_complexes), a genome-scale metabolic model of an organism or community that the file does not name: 21 reactions.
The model file names no subsystems; reactions are grouped by the subsystem or pathway that their identifiers have in BiGG, VMH, KEGG or MetaCyc, so a group may be only a fragment of its pathway.

reaction | equation | compartment | EC | gene rule | PMID
Aconitate hydratase | Citrate → Isocitrate | cytosol | 4.2.1.3 | - | -
ICDHy | Isocitrate + Nicotinamide adenine dinucleotide phosphate → 2-Oxoglutarate + CO2 + Nicotinamide adenine dinucleotide phosphate - reduced | cytosol | - | - | -
2 oxoglutarate decarboxylase | 2-Oxoglutarate + H+ → CO2 + Succinic semialdehyde | cytosol | 4.1.1.71 | - | -
Aconitate hydratase | Isocitrate → Citrate | cytosol | 4.2.1.3 | - | -
Citrate synthase | Acetyl-CoA + H2O + Oxaloacetate → Citrate + Coenzyme A + H+ | cytosol | 2.3.3.1, 2.3.3.16, 2.3.3.3 | - | -
FRD | Flavin adenine dinucleotide reduced + Fumarate → Flavin adenine dinucleotide oxidized + Succinate | cytosol | 1.3.5.1 | - | -
SUCD1i_f | Flavin adenine dinucleotide oxidized + Succinate → Flavin adenine dinucleotide reduced + Fumarate | cytosol | - | - | -
Fumarate reductase | Fumarate + Menaquinol 8 → Menaquinone 8 + Succinate | cytosol | - | - | -
Fumarate reductase | Menaquinone 8 + Succinate → Fumarate + Menaquinol 8 | cytosol | - | - | -
Fumarate reductase | 2-Demethylmenaquinol 8 + Fumarate → 2-Demethylmenaquinone 8 + Succinate | cytosol | 1.3.99.1 | - | -
Fumarate reductase | 2-Demethylmenaquinone 8 + Succinate → 2-Demethylmenaquinol 8 + Fumarate | cytosol | 1.3.99.1 | - | -
Fumarase | Fumarate + H2O → L-Malate | cytosol | 4.2.1.2 | - | -
Malate dehydrogenase | L-Malate + Nicotinamide adenine dinucleotide → H+ + Nicotinamide adenine dinucleotide - reduced + Oxaloacetate | cytosol | 1.1.1.299, 1.1.1.37 | - | -
PPCKr_f | ATP C10H12N5O13P3 + Oxaloacetate → ADP C10H12N5O10P2 + CO2 + Phosphoenolpyruvate | cytosol | - | - | -
PPCKr_b | ADP C10H12N5O10P2 + CO2 + Phosphoenolpyruvate → ATP C10H12N5O13P3 + Oxaloacetate | cytosol | - | - | -
Malate dehydrogenase | H+ + Nicotinamide adenine dinucleotide - reduced + Oxaloacetate → L-Malate + Nicotinamide adenine dinucleotide | cytosol | 1.1.1.299, 1.1.1.37 | - | -
Fumarase | L-Malate → Fumarate + H2O | cytosol | 4.2.1.2 | - | -
SUCD1i_b | Flavin adenine dinucleotide reduced + Fumarate → Flavin adenine dinucleotide oxidized + Succinate | cytosol | - | - | -
Succinyl-CoA synthetase (ADP-forming) | ATP C10H12N5O13P3 + Coenzyme A + Succinate → ADP C10H12N5O10P2 + Phosphate + Succinyl-CoA | cytosol | 6.2.1.5 | - | -
Succinyl-CoA synthetase (ADP-forming) | ADP C10H12N5O10P2 + Phosphate + Succinyl-CoA → ATP C10H12N5O13P3 + Coenzyme A + Succinate | cytosol | 6.2.1.5 | - | -
FRD | Flavin adenine dinucleotide oxidized + Succinate → Flavin adenine dinucleotide reduced + Fumarate | cytosol | 1.3.5.1 | - | -

Subsystem: Citric Acid Cycle